Roseibacterium-elongatum (paromita98/RECONSTRUCTION-OF-GENOME-SCALE-METABOLIC-MODEL): adenine salvage
Organism: Roseicyclus elongatus
10 reactions and 3 genes.

1. Adenine aminohydrolase (rxn00926_c0), EC 3.5.4.2
   H2O + H+ + Adenine => NH3 + HYXN  (cytosol)
   Genes: NZ_CP004372_1_3511805_3510843 or NZ_CP004372_1_881090_879375

2. IMP:diphosphate phospho-D-ribosyltransferase (rxn00836_c0), EC 2.4.2.8
   PRPP + HYXN => PPi + H+ + IMP  (cytosol)

3. AMP:diphosphate phospho-D-ribosyltransferase (rxn00139_c0), EC 2.4.2.7
   Adenine + PRPP => PPi + H+ + AMP  (cytosol)
   Genes: NZ_CP004372_1_111030_111539

4. GMP:diphosphate 5-phospho-alpha-D-ribosyltransferase (rxn00915_c0), EC 2.4.2.7
   PRPP + Guanine => PPi + H+ + GMP  (cytosol)
   Genes: NZ_CP004372_1_111030_111539

5. XMP:pyrophosphate phosphoribosyltransferase (rxn01544_c0), EC 2.4.2.8
   PRPP + XAN => PPi + H+ + XMP  (cytosol)

6. 1-(5'-Phosphoribosyl)-5-amino-4-imidazolecarboxamide:pyrophosphate phosphoribosyltransferase (rxn03039_c0), EC 2.4.2.7
   PRPP + 5-Amino-4-imidazolecarboxyamide => PPi + H+ + AICAR  (cytosol)
   Genes: NZ_CP004372_1_111030_111539

7. adenine phosphoribosyltransferase (rxn12778_c0), EC 2.4.2.7
   PPi + H+ + AICAR <=> PRPP + C04051  (cytosol)
   Genes: NZ_CP004372_1_111030_111539

8. 6-thioinosine 5'-monophosphate:diphosphate phospho-D-ribosyltransferase (rxn11765_c0), EC 2.4.2.8
   PRPP + Mercaptopurine <=> PPi + 6-Thioinosine 5'-monophosphate  (cytosol)

9. 6-methylthiopurine 5'-monophosphate ribonucleotide:diphosphate phospho-D-ribosyltransferase (rxn11766_c0), EC 2.4.2.8
   PRPP + 6-Methylmercaptopurine => PPi + 6-Methylthioinosine-5'-monophosphate  (cytosol)

10. 6-thioguanosine monophosphate:diphosphate phospho-D-ribosyltransferase (rxn11773_c0), EC 2.4.2.8
   PRPP + Thioguanine <=> PPi + 6-Thioguanosine monophosphate  (cytosol)

Genes: NZ_CP004372_1_111030_111539, NZ_CP004372_1_3511805_3510843, NZ_CP004372_1_881090_879375